One subsystem of KBase model GCF_000015745.1, a genome-scale metabolic model of Geobacillus thermodenitrificans NG80-2: 8 reactions and 6 genes.
The model file names no subsystems; reactions are grouped by the subsystem or pathway that their identifiers have in BiGG, VMH, KEGG or MetaCyc, so a group may be only a fragment of its pathway.

1. ATP:D-tagatose-6-phosphate 1-phosphotransferase, EC 2.7.1.11, 2.7.1.144, 2.7.1.56
   ATP + D-Tagatose 6-phosphate ⇌ ADP + H+ + D-Tagatose 1,6-biphosphate  (cytosol)
   Genes: GTNG_RS09050 or GTNG_RS13690

2. UDPglucose 4-epimerase, EC 5.1.3.2
   UDP-glucose ⇌ UDP-galactose  (cytosol)
   Genes: GTNG_RS10850

3. UTP:alpha-D-galactose-1-phosphate uridylyltransferase, EC 2.7.7.10
   UTP + D-Galactose 1-phosphate ⇌ PPi + UDP-galactose  (cytosol)
   Genes: GTNG_RS10845

4. a-galactosidase (stachyose), EC 3.2.1.22
   H2O + Stachyose → Galactose + Melitose  (cytosol)
   Genes: GTNG_RS10865

5. melibiose galactohydrolase, EC 3.2.1.22
   H2O + Melibiose ⇌ D-Glucose + Galactose  (cytosol)
   Genes: GTNG_RS10865

6. ATP:D-galactose 1-phosphotransferase, EC 2.7.1.6
   ATP + Galactose ⇌ ADP + H+ + D-Galactose 1-phosphate  (cytosol)
   Genes: GTNG_RS10855

7. Raffinose galactohydrolase, EC 3.2.1.22
   H2O + Melitose → Sucrose + Galactose  (cytosol)
   Genes: GTNG_RS10865

8. rxn03838, EC 3.2.1.22
   H2O + Manninotriose → Galactose + Melibiose  (cytosol)
   Genes: GTNG_RS10865

Subsystem: Galactose metabolism